One subsystem of Path2Models BMID000000142179, a genome-scale metabolic model of Propionibacterium acidipropionici (strain ATCC 4875 / DSM 20272 / JCM 6432 / NBRC 12425 / NCIMB 8070): 5 reactions and 6 genes.
The model assigns no subsystems; reactions are grouped by the KEGG pathway of their KEGG reaction, so a group may be only a fragment of its pathway. Arrows are two-way because the pipeline did not curate directions.

- H2O + L-alanine zwitterion + NAD(+) <-> H(+) + NADH(2-) + NH4(+) + pyruvate in the intracellular. L-Alanine:NAD+ oxidoreductase (deaminating) (EC 1.4.1.1), encoded by PACID_33150.
- H2O + NAD(+) + L-glutamate <-> H(+) + NADH(2-) + NH4(+) + 2-oxoglutarate in the intracellular. L-glutamate:NAD+ oxidoreductase (deaminating) (EC 1.4.1.2, 1.4.1.3, 1.4.1.4), encoded by PACID_22010 or PACID_18200 or PACID_18210.
- 2-oxoglutarate + taurine <-> sulfoacetaldehyde + L-glutamate in the intracellular. taurine:2-oxoglutarate aminotransferase (EC 2.6.1.55), encoded by PACID_30130.
- H(+) + L-cysteate(1-) <-> CO(2) + taurine in the intracellular. 3-Sulfo-L-alanine carboxy-lyase (taurine-forming) (EC 4.1.1.-, 4.1.1.15, 4.1.1.29), encoded by PACID_18390.
- H(+) + 3-sulfino-L-alanine <-> CO(2) + hypotaurine zwitterion in the intracellular. 3-Sulfino-L-alanine carboxy-lyase (EC 4.1.1.15, 4.1.1.29), encoded by PACID_18390.

Subsystem: Taurine and hypotaurine metabolism